Butanoate metabolism in Colwellia psychrerythraea (strain 34H / ATCC BAA-681)
Subsystem of Path2Models BMID000000141798, a genome-scale metabolic model of Colwellia psychrerythraea (strain 34H / ATCC BAA-681). It holds 30 reactions and 60 genes.
The model assigns no subsystems; reactions are grouped by the KEGG pathway of their KEGG reaction, so a group may be only a fragment of its pathway. Arrows are two-way because the pipeline did not curate directions.

1. L-glutamate 1-carboxy-lyase (4-aminobutanoate-forming) (MNXR31600_i), EC 4.1.1.15, 4.1.1.19
   H(+) + L-glutamate <-> CO(2) + 4-aminobutanoate  (intracellular)
   Genes: CPS_1007
   KEGG R00261

2. 4-aminobutanoate:2-oxoglutarate aminotransferase (MNXR30569_i), EC 2.6.1.19
   4-oxobutanoate + L-glutamate <-> 4-aminobutanoate + 2-oxoglutarate  (intracellular)
   Genes: CPS_4664 or CPS_2025 or MetaCyc_GI48_4665_MONOMER
   KEGG R01648

3. 4-aminobutyrate transaminase (pyruvate dependent) (MNXR22781_i), EC 2.6.1.-, 2.6.1.96
   4-oxobutanoate + L-alanine zwitterion <-> 4-aminobutanoate + pyruvate  (intracellular)
   Genes: CPS_2025 or CPS_4664
   KEGG R10178

4. pyruvate:pyruvate acetaldehydetransferase (decarboxylating) (MNXR392_i), EC 2.2.1.6, 4.1.3.18
   H(+) + 2 pyruvate <-> CO(2) + 2-acetyllactate  (intracellular)
   Genes: CPS_3236 or CPS_3237 or CPS_3360 or CPS_4843 or CPS_4844 or MetaCyc_GI48_3360_MONOMER or MetaCyc_GI48_3236_MONOMER or MetaCyc_GI48_3237_MONOMER or MetaCyc_GI48_4844_MONOMER or MetaCyc_GI48_4845_MONOMER
   KEGG R00006, R00226

5. pyruvate:ferredoxin 2-oxidoreductase (CoA-acetylating) (MNXR56605_i), EC 1.2.7.-, 1.2.7.1
   H(+) + CO(2) + reduced ferredoxin + acetyl-CoA(4-) <-> CoA + oxidized ferredoxin + pyruvate  (intracellular)
   Genes: CPS_0826 or CPS_3051 or CPS_3052 or CPS_4805 or CPS_4806 or CPS_4808
   KEGG R01196

6. Acetyl-CoA:formate C-acetyltransferase (MNXR4175_i), EC 1.97.1.4, 2.3.1.54
   CoA + pyruvate <-> acetyl-CoA(4-) + formate  (intracellular)
   Genes: CPS_0826 or CPS_3051 or CPS_3052 or CPS_4805 or CPS_4806 or CPS_4808
   KEGG R00212

7. Acetyl-CoA:acetyl-CoA C-acetyltransferase (MNXR341_i), EC 2.3.1.16, 2.3.1.9
   CoA + acetoacetyl-CoA(4-) <-> 2 acetyl-CoA(4-)  (intracellular)
   Genes: CPS_1605 or CPS_2626
   KEGG R00238

8. (S)-3-hydroxy-3-methylglutaryl-CoA acetoacetate-lyase (acetyl-CoA-forming) (MNXR2984_i), EC 4.1.3.4
   acetoacetate + acetyl-CoA(4-) <-> (3S)-3-hydroxy-3-methylglutaryl-CoA(5-)  (intracellular)
   Genes: CPS_1599 or MetaCyc_GI48_1599_MONOMER
   KEGG R01360

9. acetyl-CoA: 4-hydroxybutanoate CoA transferase (MNXR16028_i), EC 2.8.3.-
   acetyl-CoA(4-) + 4-hydroxybutyrate <-> 4-hydroxybutyryl-CoA(4-) + acetate  (intracellular)
   Genes: MetaCyc_GI48_1656_MONOMER
   KEGG R05336

10. Butanoyl-CoA:acetate CoA-transferase (MNXR980_i), EC 2.8.3.8
   acetyl-CoA(4-) + butyrate <-> butanoyl-CoA + acetate  (intracellular)
   Genes: MetaCyc_GI48_3591_MONOMER
   KEGG R01179

11. Butanoyl-CoA:oxygen 2-oxidoreductase (MNXR54960_i), EC 1.3.3.6, 1.3.8.1, 1.3.8.7, 1.3.99.-, 1.3.99.2, 1.3.99.3
   H(+) + crotonoyl-CoA(4-) + FADH2 <-> H(+) + butanoyl-CoA + FAD  (intracellular)
   Genes: CPS_2265 or CPS_0666
   KEGG R01175

12. Butanoyl-CoA:(acceptor) 2,3-oxidoreductase (MNXR410_i), EC 1.3.1.44, 1.3.8.1, 1.3.99.2
   H(+) + NADH(2-) + crotonoyl-CoA(4-) <-> butanoyl-CoA + NAD(+)  (intracellular)
   Genes: CPS_0666 or CPS_2265
   KEGG R01171

13. butanal:NADP+ oxidoreductase (CoA-acylating) (MNXR6304_i), EC 1.2.1.10, 1.2.1.57
   H(+) + butanoyl-CoA + NADPH <-> butanal + CoA + NADP(+)  (intracellular)
   KEGG R01173

14. R03545 (MNXR5472_i), EC 1.1.1.-
   H(+) + butanal + NADPH <-> butan-1-ol + NADP(+)  (intracellular)
   KEGG R03545

15. R03544 (MNXR15352_i), EC 1.1.1.-
   H(+) + NADH(2-) + butanal <-> butan-1-ol + NAD(+)  (intracellular)
   KEGG R03544

16. (S)-3-Hydroxybutanoyl-CoA:NAD+ oxidoreductase (MNXR2899_i), EC 1.1.1.157, 1.1.1.211, 1.1.1.35
   H(+) + NADH(2-) + acetoacetyl-CoA(4-) <-> (S)-3-hydroxybutanoyl-CoA(4-) + NAD(+)  (intracellular)
   Genes: CPS_0393 or CPS_3156
   KEGG R01975

17. (S)-3-Hydroxybutanoyl-CoA hydro-lyase (MNXR1863_i), EC 4.2.1.-, 4.2.1.116, 4.2.1.17, 4.2.1.55
   H2O + crotonoyl-CoA(4-) <-> (S)-3-hydroxybutanoyl-CoA(4-)  (intracellular)
   Genes: CPS_0393 or CPS_3156 or MetaCyc_GI48_656_MONOMER or MetaCyc_GI48_673_MONOMER or MetaCyc_GI48_1430_MONOMER or MetaCyc_GI48_1601_MONOMER or MetaCyc_GI48_1607_MONOMER or MetaCyc_GI48_1947_MONOMER or MetaCyc_GI48_2528_MONOMER or MetaCyc_GI48_3319_MONOMER or MetaCyc_GI48_3346_MONOMER or MetaCyc_GI48_4755_MONOMER
   KEGG R03026

18. (S)-3-Hydroxybutanoyl-CoA 3-epimerase (MNXR6494_i), EC 5.1.2.3
   (R)-3-hydroxybutanoyl-CoA(4-) <-> (S)-3-hydroxybutanoyl-CoA(4-)  (intracellular)
   Genes: CPS_0393 or CPS_3156
   KEGG R03276

19. (S)-3-Hydroxybutanoyl-CoA:NADP+ oxidoreductase (MNXR5688_i), EC 1.1.1.157, 1.1.1.35
   H(+) + acetoacetyl-CoA(4-) + NADPH <-> (S)-3-hydroxybutanoyl-CoA(4-) + NADP(+)  (intracellular)
   Genes: CPS_0393 or CPS_3156
   KEGG R01976

20. Succinate-semialdehyde:NADP+ oxidoreductase (MNXR4910_i), EC 1.2.1.16, 1.2.1.79
   2 H(+) + succinate(2-) + NADPH <-> 4-oxobutanoate + H2O + NADP(+)  (intracellular)
   Genes: CPS_2023 or CPS_4665 or MetaCyc_GI48_2023_MONOMER or MetaCyc_GI48_4666_MONOMER
   KEGG R00714

21. (R)-3-Hydroxybutanoyl-CoA:NADP+ oxidoreductase (MNXR11014_i), EC 1.1.1.36
   H(+) + acetoacetyl-CoA(4-) + NADPH <-> (R)-3-hydroxybutanoyl-CoA(4-) + NADP(+)  (intracellular)
   Genes: CPS_2625 or CPS_4092
   KEGG R01977

22. R04254 (MNXR36007_i), EC 2.3.1.-
   CoA + poly(3-hydroxybutyrate) <-> (R)-3-hydroxybutanoyl-CoA(4-)  (intracellular)
   Genes: CPS_4088
   KEGG R04254

23. (3R)-3-Hydroxybutanoyl-CoA hydro-lyase (MNXR154_i), EC 1.1.1.36, 4.2.1.55
   H2O + crotonoyl-CoA(4-) <-> (R)-3-hydroxybutanoyl-CoA(4-)  (intracellular)
   KEGG R03027

24. Succinate-semialdehyde:NAD+ oxidoreductase (MNXR4909_i), EC 1.2.1.16, 1.2.1.24
   2 H(+) + NADH(2-) + succinate(2-) <-> 4-oxobutanoate + H2O + NAD(+)  (intracellular)
   Genes: CPS_2023 or CPS_4665
   KEGG R00713

25. (R)-3-Hydroxybutanoate:NAD+ oxidoreductase (MNXR943_i), EC 1.1.1.30
   (R)-3-hydroxybutanoate + NAD(+) <-> H(+) + NADH(2-) + acetoacetate  (intracellular)
   Genes: CPS_0943 or CPS_4091 or MetaCyc_GI48_943_MONOMER or MetaCyc_GI48_4092_MONOMER
   KEGG R01361

26. succinyl-CoA:acetoacetate CoA-transferase (MNXR3946_i), EC 2.8.3.5
   acetoacetate + succinyl-CoA(5-) <-> acetoacetyl-CoA(4-) + succinate(2-)  (intracellular)
   Genes: CPS_1597 or CPS_1598
   KEGG R00410

27. Succinate:ubiquinone oxidoreductase (MNXR35686_i), EC 1.3.5.1
   succinate(2-) + Ubiquinone <-> Ubiquinol + fumarate(2-)  (intracellular)
   Genes: CPS_2215 or CPS_2216 or CPS_2217 or CPS_2218
   KEGG R02164

28. Maleate cis-trans-isomerase (MNXR3385_i), EC 5.2.1.1
   fumarate(2-) <-> maleate(2-)  (intracellular)
   Genes: CPS_4918
   KEGG R01087

29. Glutaconyl-1-CoA carboxy-lyase (MNXR8533_i), EC 1.3.8.6, 4.1.1.70
   H(+) + trans-glutaconyl-CoA <-> CO(2) + crotonoyl-CoA(4-)  (intracellular)
   Genes: MetaCyc_GI48_4668_MONOMER
   KEGG R03028

30. R05118 (MNXR36153_i), EC 3.1.1.75
   (R)-3-[(R)-3-hydroxybutanoyloxy]butanoate + Poly[(R)-3-hydroxybutanoate]x <-> H2O + poly(3-hydroxybutyrate)  (intracellular)
   Genes: CPS_4090
   KEGG R05118